Glycine, serine and threonine metabolism in an organism or community that the file does not name
Subsystem of SRR9205614.asm1 (Gibbons-Lab/2021_microbiome_course_data), a genome-scale metabolic model of an organism or community that the file does not name. It holds 7 reactions and 9 genes.
The model file names no subsystems; reactions are grouped by the subsystem or pathway that their identifiers have in BiGG, VMH, KEGG or MetaCyc, so a group may be only a fragment of its pathway.

- Choline + NADP+ => Betaine aldehyde + H+ + NADPH in the cytosol. CHOLD3, encoded by k141_73_236.
- Betaine aldehyde + FAD + H2O => FADH2 + Glycine betaine + H+ in the cytosol. BEF, no gene assigned.
- Glycine + H+ + Lipoylprotein S2X => S Aminomethyldihydrolipoylprotein CH6NS2X + CO2 in the cytosol. Glycine-cleavage complex (EC 1.4.4.2), encoded by k141_83_243 or (k141_45_135 and k141_83_243) or (k141_125_86 and k141_80_104 and k141_83_243). KEGG R03425; MetaNetX MNXR100067.
- 2-Oxobutanoate + CoA + NAD+ => CO2 + NADH + Propanoyl-CoA in the cytosol. 2-Oxobutanoate dehydrogenase, cytosolic, encoded by (k141_125_86 and k141_92_138) or (k141_82_202 and k141_92_138). Rhea 33223, 33224; MetaNetX MNXR102133.
- L-Serine => 2-aminoprop-2-enoate + H2O + H+ in the cytosol. SERDA, encoded by k141_112_8.
- 2-aminoprop-2-enoate + H2O + H+ => Ammonium + Pyruvate in the cytosol. APDH, no gene assigned.
- L-Serine <=> D-Serine in the cytosol. Serine racemase (EC 5.1.1.10, 5.1.1.18), encoded by k141_87_130. Rhea 10980, 10981; KEGG R00589; MetaNetX MNXR104348.

Genes: k141_73_236, k141_83_243, k141_45_135, k141_125_86, k141_80_104, k141_92_138, k141_82_202, k141_112_8, k141_87_130